Xylene degradation in Bordetella parapertussis (strain Bpp5)
Subsystem of Path2Models BMID000000142348, a genome-scale metabolic model of Bordetella parapertussis (strain Bpp5). It holds 2 reactions and 4 genes.
The model assigns no subsystems; reactions are grouped by the KEGG pathway of their KEGG reaction, so a group may be only a fragment of its pathway. Arrows are two-way because the pipeline did not curate directions.

1. R05247 (MNXR15981_i), EC 1.13.11.-, 1.14.12.-
   H(+) + NADH(2-) + dioxygen + p-cumate ⇌ cis-5,6-dihydroxy-4-isopropylcyclohexa-1,3-dienecarboxylate + NAD(+)  (intracellular)
   Genes: BN117_0274 or BN117_1343 or BN117_1348

2. 2-Hydroxy-5-methyl-cis,cis-muconate 2-Oxo-5-methyl-cis-muconate isomerase (MNXR30526_i), EC 5.3.2.-
   2-Hydroxy-5-methyl-cis,cis-muconate ⇌ 5-methyl-2-oxo-3-hexene-1,6-dioate  (intracellular)
   Genes: BN117_0250

Genes: BN117_0274, BN117_1343, BN117_1348, BN117_0250